Phospholipid Biosynthesis CL(15:0/15:1(11Z)/18:1(11Z)/24:1(11Z)) (PW760823)

Organism: Escherichia coli
Category: Metabolic

Description:
Phospholipids are membrane components in E. coli. The major phospholipids of E. coli are phosphatidylethanolamine, phosphatidylglycerol and cardiolipin. All phospholipids contain sn-glycerol-3-phosphate esterified with fatty acids at the sn-1 and sn-2 positions. The reaction starts from a glycerone phosphate (dihydroxyacetone phosphate) produced in glycolysis. The glycerone phosphate is transformed to a sn-glycerol 3-phosphate (glycerol 3 phosphate) by NADPH driven glycerol-3-phosphate dehydrogenase. Sn-glycerol 3-phosphate is transformed to a 1-acyl-sn-glycerol 3-phosphate(1-oleyl-2-lyso-phosphatidate , 1-palmitoylglycerol 3-phosphate , 1-stearoyl-sn-glycerol 3-phosphate). This can be achieve by a sn-glycerol-3-phosphate 1-0-acyltransferase that interacts either with a long-chain acyl-CoA or with an acyl-[acp]. The 1-acyl-sn-glycerol 3-phosphate is transformed into a 1,2-diacyl-sn-glycerol 3-phosphate through a 1-acylglycerol-3-phosphate O-acyltransferase. This compound is then converted into a CPD-diacylglycerol through a CTP (phosphatidate cytididyltransferase. CPD-diacylglycerol can be transformed either to a L-1-phosphatidylserine or a L-1-phosphatidylglycerol-phosphate through a phosphatidylserine synthase or a phosphatidylglycerophosphate synthase respectively. The L-1-phosphatidylserine transforms into L-1-phosphatidylethanolamine through a phosphatidylserine decarboxylase, o the other hand L-1-phosphatidylglycerol-phosphate gets transformed into a L-1-phosphatidyl-glycerol through a phosphatidylglycerophosphatase. These 2 products combines produce a cardiolipin and a ethanolamine. The L-1 phosphatidyl-glycerol can also interact with cardiolipin synthase resulting in a glycerol and a cardiolipin.

References:
PMID 26443744